2-acylglycerol O-acyltransferase 2 (gene MOGAT2, UniProt Q3SYC2, HMDBP03089, locus 11q13.5); also called Acyl-CoA:monoacylglycerol acyltransferase 2, Diacylglycerol O-acyltransferase candidate 5, Diacylglycerol acyltransferase 2-like protein 5, MGAT2, Monoacylglycerol O-acyltransferase 2, hDC5, hMGAT2 (part 28 of 49)

Organism: Homo sapiens

Associated metabolites:
TG(22:5(4Z,7Z,10Z,13Z,16Z)/20:1(11Z)/22:6(4Z,7Z,10Z,13Z,16Z,19Z)); TG(22:5(4Z,7Z,10Z,13Z,16Z)/20:1(11Z)/O-18:0); TG(22:5(4Z,7Z,10Z,13Z,16Z)/20:3(5Z,8Z,11Z)/22:5(4Z,7Z,10Z,13Z,16Z)); TG(22:5(4Z,7Z,10Z,13Z,16Z)/20:3(5Z,8Z,11Z)/18:3(9Z,12Z,15Z)); TG(22:5(4Z,7Z,10Z,13Z,16Z)/20:3(5Z,8Z,11Z)/18:4(6Z,9Z,12Z,15Z)); TG(22:5(4Z,7Z,10Z,13Z,16Z)/20:3(5Z,8Z,11Z)/20:4(8Z,11Z,14Z,17Z)); TG(22:5(4Z,7Z,10Z,13Z,16Z)/20:3(5Z,8Z,11Z)/20:5(5Z,8Z,11Z,14Z,17Z)); TG(22:5(4Z,7Z,10Z,13Z,16Z)/20:3(5Z,8Z,11Z)/22:5(7Z,10Z,13Z,16Z,19Z)); TG(22:5(4Z,7Z,10Z,13Z,16Z)/20:3(5Z,8Z,11Z)/22:6(4Z,7Z,10Z,13Z,16Z,19Z)); TG(22:5(4Z,7Z,10Z,13Z,16Z)/20:3(5Z,8Z,11Z)/O-18:0); TG(22:5(4Z,7Z,10Z,13Z,16Z)/22:1(13Z)/22:5(4Z,7Z,10Z,13Z,16Z)); TG(22:5(4Z,7Z,10Z,13Z,16Z)/22:1(13Z)/18:3(9Z,12Z,15Z)); TG(22:5(4Z,7Z,10Z,13Z,16Z)/22:1(13Z)/18:4(6Z,9Z,12Z,15Z)); TG(22:5(4Z,7Z,10Z,13Z,16Z)/22:1(13Z)/20:4(8Z,11Z,14Z,17Z)); TG(22:5(4Z,7Z,10Z,13Z,16Z)/22:1(13Z)/20:5(5Z,8Z,11Z,14Z,17Z)); TG(22:5(4Z,7Z,10Z,13Z,16Z)/22:1(13Z)/22:5(7Z,10Z,13Z,16Z,19Z)); TG(22:5(4Z,7Z,10Z,13Z,16Z)/22:1(13Z)/22:6(4Z,7Z,10Z,13Z,16Z,19Z)); TG(22:5(4Z,7Z,10Z,13Z,16Z)/22:1(13Z)/O-18:0); TG(22:5(4Z,7Z,10Z,13Z,16Z)/24:1(15Z)/22:5(4Z,7Z,10Z,13Z,16Z)); TG(22:5(4Z,7Z,10Z,13Z,16Z)/24:1(15Z)/18:3(9Z,12Z,15Z)); TG(22:5(4Z,7Z,10Z,13Z,16Z)/24:1(15Z)/18:4(6Z,9Z,12Z,15Z)); TG(22:5(4Z,7Z,10Z,13Z,16Z)/24:1(15Z)/20:4(8Z,11Z,14Z,17Z)); TG(22:5(4Z,7Z,10Z,13Z,16Z)/24:1(15Z)/20:5(5Z,8Z,11Z,14Z,17Z)); TG(22:5(4Z,7Z,10Z,13Z,16Z)/24:1(15Z)/22:5(7Z,10Z,13Z,16Z,19Z)); TG(22:5(4Z,7Z,10Z,13Z,16Z)/24:1(15Z)/22:6(4Z,7Z,10Z,13Z,16Z,19Z)); TG(22:5(4Z,7Z,10Z,13Z,16Z)/24:1(15Z)/O-18:0); TG(22:5(4Z,7Z,10Z,13Z,16Z)/18:2(9Z,12Z)/22:5(4Z,7Z,10Z,13Z,16Z)); TG(22:5(4Z,7Z,10Z,13Z,16Z)/18:2(9Z,12Z)/18:3(9Z,12Z,15Z)); TG(22:5(4Z,7Z,10Z,13Z,16Z)/18:2(9Z,12Z)/18:4(6Z,9Z,12Z,15Z)); TG(22:5(4Z,7Z,10Z,13Z,16Z)/18:2(9Z,12Z)/20:4(8Z,11Z,14Z,17Z)); TG(22:5(4Z,7Z,10Z,13Z,16Z)/18:2(9Z,12Z)/20:5(5Z,8Z,11Z,14Z,17Z)); TG(22:5(4Z,7Z,10Z,13Z,16Z)/18:2(9Z,12Z)/22:5(7Z,10Z,13Z,16Z,19Z)); TG(22:5(4Z,7Z,10Z,13Z,16Z)/18:2(9Z,12Z)/22:6(4Z,7Z,10Z,13Z,16Z,19Z)); TG(22:5(4Z,7Z,10Z,13Z,16Z)/18:2(9Z,12Z)/O-18:0); TG(22:5(4Z,7Z,10Z,13Z,16Z)/18:3(6Z,9Z,12Z)/22:5(4Z,7Z,10Z,13Z,16Z)); TG(22:5(4Z,7Z,10Z,13Z,16Z)/18:3(6Z,9Z,12Z)/18:3(9Z,12Z,15Z)); TG(22:5(4Z,7Z,10Z,13Z,16Z)/18:3(6Z,9Z,12Z)/18:4(6Z,9Z,12Z,15Z)); TG(22:5(4Z,7Z,10Z,13Z,16Z)/18:3(6Z,9Z,12Z)/20:4(8Z,11Z,14Z,17Z)); TG(22:5(4Z,7Z,10Z,13Z,16Z)/18:3(6Z,9Z,12Z)/20:5(5Z,8Z,11Z,14Z,17Z)); TG(22:5(4Z,7Z,10Z,13Z,16Z)/18:3(6Z,9Z,12Z)/22:5(7Z,10Z,13Z,16Z,19Z)); TG(22:5(4Z,7Z,10Z,13Z,16Z)/18:3(6Z,9Z,12Z)/22:6(4Z,7Z,10Z,13Z,16Z,19Z)); TG(22:5(4Z,7Z,10Z,13Z,16Z)/18:3(6Z,9Z,12Z)/O-18:0); TG(22:5(4Z,7Z,10Z,13Z,16Z)/20:2n6/22:5(4Z,7Z,10Z,13Z,16Z)); TG(22:5(4Z,7Z,10Z,13Z,16Z)/20:2n6/18:3(9Z,12Z,15Z)); TG(22:5(4Z,7Z,10Z,13Z,16Z)/20:2n6/18:4(6Z,9Z,12Z,15Z)); TG(22:5(4Z,7Z,10Z,13Z,16Z)/20:2n6/20:4(8Z,11Z,14Z,17Z)); TG(22:5(4Z,7Z,10Z,13Z,16Z)/20:2n6/20:5(5Z,8Z,11Z,14Z,17Z)); TG(22:5(4Z,7Z,10Z,13Z,16Z)/20:2n6/22:5(7Z,10Z,13Z,16Z,19Z)); TG(22:5(4Z,7Z,10Z,13Z,16Z)/20:2n6/22:6(4Z,7Z,10Z,13Z,16Z,19Z)); TG(22:5(4Z,7Z,10Z,13Z,16Z)/20:2n6/O-18:0); TG(22:5(4Z,7Z,10Z,13Z,16Z)/20:3n6/22:5(4Z,7Z,10Z,13Z,16Z)); TG(22:5(4Z,7Z,10Z,13Z,16Z)/20:3n6/18:3(9Z,12Z,15Z)); TG(22:5(4Z,7Z,10Z,13Z,16Z)/20:3n6/18:4(6Z,9Z,12Z,15Z)); TG(22:5(4Z,7Z,10Z,13Z,16Z)/20:3n6/20:4(8Z,11Z,14Z,17Z)); TG(22:5(4Z,7Z,10Z,13Z,16Z)/20:3n6/20:5(5Z,8Z,11Z,14Z,17Z)); TG(22:5(4Z,7Z,10Z,13Z,16Z)/20:3n6/22:5(7Z,10Z,13Z,16Z,19Z)); TG(22:5(4Z,7Z,10Z,13Z,16Z)/20:3n6/22:6(4Z,7Z,10Z,13Z,16Z,19Z)); TG(22:5(4Z,7Z,10Z,13Z,16Z)/20:3n6/O-18:0); TG(22:5(4Z,7Z,10Z,13Z,16Z)/20:4(5Z,8Z,11Z,14Z)/22:5(4Z,7Z,10Z,13Z,16Z)); TG(22:5(4Z,7Z,10Z,13Z,16Z)/20:4(5Z,8Z,11Z,14Z)/18:3(9Z,12Z,15Z)); TG(22:5(4Z,7Z,10Z,13Z,16Z)/20:4(5Z,8Z,11Z,14Z)/18:4(6Z,9Z,12Z,15Z)); TG(22:5(4Z,7Z,10Z,13Z,16Z)/20:4(5Z,8Z,11Z,14Z)/20:4(8Z,11Z,14Z,17Z)); TG(22:5(4Z,7Z,10Z,13Z,16Z)/20:4(5Z,8Z,11Z,14Z)/20:5(5Z,8Z,11Z,14Z,17Z)); TG(22:5(4Z,7Z,10Z,13Z,16Z)/20:4(5Z,8Z,11Z,14Z)/22:5(7Z,10Z,13Z,16Z,19Z)); TG(22:5(4Z,7Z,10Z,13Z,16Z)/20:4(5Z,8Z,11Z,14Z)/22:6(4Z,7Z,10Z,13Z,16Z,19Z)); TG(22:5(4Z,7Z,10Z,13Z,16Z)/20:4(5Z,8Z,11Z,14Z)/O-18:0); TG(22:5(4Z,7Z,10Z,13Z,16Z)/22:2(13Z,16Z)/22:5(4Z,7Z,10Z,13Z,16Z)); TG(22:5(4Z,7Z,10Z,13Z,16Z)/22:2(13Z,16Z)/18:3(9Z,12Z,15Z)); TG(22:5(4Z,7Z,10Z,13Z,16Z)/22:2(13Z,16Z)/18:4(6Z,9Z,12Z,15Z)); TG(22:5(4Z,7Z,10Z,13Z,16Z)/22:2(13Z,16Z)/20:4(8Z,11Z,14Z,17Z)); TG(22:5(4Z,7Z,10Z,13Z,16Z)/22:2(13Z,16Z)/20:5(5Z,8Z,11Z,14Z,17Z)); TG(22:5(4Z,7Z,10Z,13Z,16Z)/22:2(13Z,16Z)/22:5(7Z,10Z,13Z,16Z,19Z)); TG(22:5(4Z,7Z,10Z,13Z,16Z)/22:2(13Z,16Z)/22:6(4Z,7Z,10Z,13Z,16Z,19Z)); TG(22:5(4Z,7Z,10Z,13Z,16Z)/22:2(13Z,16Z)/O-18:0); TG(22:5(4Z,7Z,10Z,13Z,16Z)/22:4(7Z,10Z,13Z,16Z)/22:5(4Z,7Z,10Z,13Z,16Z)); TG(22:5(4Z,7Z,10Z,13Z,16Z)/22:4(7Z,10Z,13Z,16Z)/18:3(9Z,12Z,15Z)); TG(22:5(4Z,7Z,10Z,13Z,16Z)/22:4(7Z,10Z,13Z,16Z)/18:4(6Z,9Z,12Z,15Z)); TG(22:5(4Z,7Z,10Z,13Z,16Z)/22:4(7Z,10Z,13Z,16Z)/20:4(8Z,11Z,14Z,17Z)); TG(22:5(4Z,7Z,10Z,13Z,16Z)/22:4(7Z,10Z,13Z,16Z)/20:5(5Z,8Z,11Z,14Z,17Z)); TG(22:5(4Z,7Z,10Z,13Z,16Z)/22:4(7Z,10Z,13Z,16Z)/22:5(7Z,10Z,13Z,16Z,19Z)); TG(22:5(4Z,7Z,10Z,13Z,16Z)/22:4(7Z,10Z,13Z,16Z)/22:6(4Z,7Z,10Z,13Z,16Z,19Z)); TG(22:5(4Z,7Z,10Z,13Z,16Z)/22:4(7Z,10Z,13Z,16Z)/O-18:0); TG(22:5(4Z,7Z,10Z,13Z,16Z)/22:5(4Z,7Z,10Z,13Z,16Z)/22:5(4Z,7Z,10Z,13Z,16Z)); TG(22:5(4Z,7Z,10Z,13Z,16Z)/22:5(4Z,7Z,10Z,13Z,16Z)/18:3(9Z,12Z,15Z)); TG(22:5(4Z,7Z,10Z,13Z,16Z)/22:5(4Z,7Z,10Z,13Z,16Z)/18:4(6Z,9Z,12Z,15Z)); TG(22:5(4Z,7Z,10Z,13Z,16Z)/22:5(4Z,7Z,10Z,13Z,16Z)/20:4(8Z,11Z,14Z,17Z)); TG(22:5(4Z,7Z,10Z,13Z,16Z)/22:5(4Z,7Z,10Z,13Z,16Z)/20:5(5Z,8Z,11Z,14Z,17Z)); TG(22:5(4Z,7Z,10Z,13Z,16Z)/22:5(4Z,7Z,10Z,13Z,16Z)/22:5(7Z,10Z,13Z,16Z,19Z)); TG(22:5(4Z,7Z,10Z,13Z,16Z)/22:5(4Z,7Z,10Z,13Z,16Z)/22:6(4Z,7Z,10Z,13Z,16Z,19Z)); TG(22:5(4Z,7Z,10Z,13Z,16Z)/22:5(4Z,7Z,10Z,13Z,16Z)/O-18:0); TG(22:5(4Z,7Z,10Z,13Z,16Z)/18:3(9Z,12Z,15Z)/22:5(4Z,7Z,10Z,13Z,16Z)); TG(22:5(4Z,7Z,10Z,13Z,16Z)/18:3(9Z,12Z,15Z)/18:3(9Z,12Z,15Z)); TG(22:5(4Z,7Z,10Z,13Z,16Z)/18:3(9Z,12Z,15Z)/18:4(6Z,9Z,12Z,15Z)); TG(22:5(4Z,7Z,10Z,13Z,16Z)/18:3(9Z,12Z,15Z)/20:4(8Z,11Z,14Z,17Z)); TG(22:5(4Z,7Z,10Z,13Z,16Z)/18:3(9Z,12Z,15Z)/20:5(5Z,8Z,11Z,14Z,17Z)); TG(22:5(4Z,7Z,10Z,13Z,16Z)/18:3(9Z,12Z,15Z)/22:5(7Z,10Z,13Z,16Z,19Z)); TG(22:5(4Z,7Z,10Z,13Z,16Z)/18:3(9Z,12Z,15Z)/22:6(4Z,7Z,10Z,13Z,16Z,19Z)); TG(22:5(4Z,7Z,10Z,13Z,16Z)/18:3(9Z,12Z,15Z)/O-18:0); TG(22:5(4Z,7Z,10Z,13Z,16Z)/18:4(6Z,9Z,12Z,15Z)/22:5(4Z,7Z,10Z,13Z,16Z)); TG(22:5(4Z,7Z,10Z,13Z,16Z)/18:4(6Z,9Z,12Z,15Z)/18:3(9Z,12Z,15Z)); TG(22:5(4Z,7Z,10Z,13Z,16Z)/18:4(6Z,9Z,12Z,15Z)/18:4(6Z,9Z,12Z,15Z)); TG(22:5(4Z,7Z,10Z,13Z,16Z)/18:4(6Z,9Z,12Z,15Z)/20:4(8Z,11Z,14Z,17Z)); TG(22:5(4Z,7Z,10Z,13Z,16Z)/18:4(6Z,9Z,12Z,15Z)/20:5(5Z,8Z,11Z,14Z,17Z)); TG(22:5(4Z,7Z,10Z,13Z,16Z)/18:4(6Z,9Z,12Z,15Z)/22:5(7Z,10Z,13Z,16Z,19Z)); TG(22:5(4Z,7Z,10Z,13Z,16Z)/18:4(6Z,9Z,12Z,15Z)/22:6(4Z,7Z,10Z,13Z,16Z,19Z)); TG(22:5(4Z,7Z,10Z,13Z,16Z)/18:4(6Z,9Z,12Z,15Z)/O-18:0); TG(22:5(4Z,7Z,10Z,13Z,16Z)/20:4(8Z,11Z,14Z,17Z)/22:5(4Z,7Z,10Z,13Z,16Z)); TG(22:5(4Z,7Z,10Z,13Z,16Z)/20:4(8Z,11Z,14Z,17Z)/18:3(9Z,12Z,15Z)); TG(22:5(4Z,7Z,10Z,13Z,16Z)/20:4(8Z,11Z,14Z,17Z)/18:4(6Z,9Z,12Z,15Z)); TG(22:5(4Z,7Z,10Z,13Z,16Z)/20:4(8Z,11Z,14Z,17Z)/20:4(8Z,11Z,14Z,17Z)); TG(22:5(4Z,7Z,10Z,13Z,16Z)/20:4(8Z,11Z,14Z,17Z)/20:5(5Z,8Z,11Z,14Z,17Z)); TG(22:5(4Z,7Z,10Z,13Z,16Z)/20:4(8Z,11Z,14Z,17Z)/22:5(7Z,10Z,13Z,16Z,19Z)); TG(22:5(4Z,7Z,10Z,13Z,16Z)/20:4(8Z,11Z,14Z,17Z)/22:6(4Z,7Z,10Z,13Z,16Z,19Z)); TG(22:5(4Z,7Z,10Z,13Z,16Z)/20:4(8Z,11Z,14Z,17Z)/O-18:0); TG(22:5(4Z,7Z,10Z,13Z,16Z)/20:5(5Z,8Z,11Z,14Z,17Z)/22:5(4Z,7Z,10Z,13Z,16Z)); TG(22:5(4Z,7Z,10Z,13Z,16Z)/20:5(5Z,8Z,11Z,14Z,17Z)/18:3(9Z,12Z,15Z)); TG(22:5(4Z,7Z,10Z,13Z,16Z)/20:5(5Z,8Z,11Z,14Z,17Z)/18:4(6Z,9Z,12Z,15Z)); TG(22:5(4Z,7Z,10Z,13Z,16Z)/20:5(5Z,8Z,11Z,14Z,17Z)/20:4(8Z,11Z,14Z,17Z)); TG(22:5(4Z,7Z,10Z,13Z,16Z)/20:5(5Z,8Z,11Z,14Z,17Z)/20:5(5Z,8Z,11Z,14Z,17Z)); TG(22:5(4Z,7Z,10Z,13Z,16Z)/20:5(5Z,8Z,11Z,14Z,17Z)/22:5(7Z,10Z,13Z,16Z,19Z)); TG(22:5(4Z,7Z,10Z,13Z,16Z)/20:5(5Z,8Z,11Z,14Z,17Z)/22:6(4Z,7Z,10Z,13Z,16Z,19Z)); TG(22:5(4Z,7Z,10Z,13Z,16Z)/20:5(5Z,8Z,11Z,14Z,17Z)/O-18:0); TG(22:5(4Z,7Z,10Z,13Z,16Z)/22:5(7Z,10Z,13Z,16Z,19Z)/22:5(4Z,7Z,10Z,13Z,16Z)); TG(22:5(4Z,7Z,10Z,13Z,16Z)/22:5(7Z,10Z,13Z,16Z,19Z)/18:3(9Z,12Z,15Z)); TG(22:5(4Z,7Z,10Z,13Z,16Z)/22:5(7Z,10Z,13Z,16Z,19Z)/18:4(6Z,9Z,12Z,15Z)); TG(22:5(4Z,7Z,10Z,13Z,16Z)/22:5(7Z,10Z,13Z,16Z,19Z)/20:4(8Z,11Z,14Z,17Z)); TG(22:5(4Z,7Z,10Z,13Z,16Z)/22:5(7Z,10Z,13Z,16Z,19Z)/20:5(5Z,8Z,11Z,14Z,17Z)); TG(22:5(4Z,7Z,10Z,13Z,16Z)/22:5(7Z,10Z,13Z,16Z,19Z)/22:5(7Z,10Z,13Z,16Z,19Z)); TG(22:5(4Z,7Z,10Z,13Z,16Z)/22:5(7Z,10Z,13Z,16Z,19Z)/22:6(4Z,7Z,10Z,13Z,16Z,19Z)); TG(22:5(4Z,7Z,10Z,13Z,16Z)/22:5(7Z,10Z,13Z,16Z,19Z)/O-18:0); TG(22:5(4Z,7Z,10Z,13Z,16Z)/22:6(4Z,7Z,10Z,13Z,16Z,19Z)/22:5(4Z,7Z,10Z,13Z,16Z)); TG(22:5(4Z,7Z,10Z,13Z,16Z)/22:6(4Z,7Z,10Z,13Z,16Z,19Z)/18:3(9Z,12Z,15Z)); TG(22:5(4Z,7Z,10Z,13Z,16Z)/22:6(4Z,7Z,10Z,13Z,16Z,19Z)/18:4(6Z,9Z,12Z,15Z)); TG(22:5(4Z,7Z,10Z,13Z,16Z)/22:6(4Z,7Z,10Z,13Z,16Z,19Z)/20:4(8Z,11Z,14Z,17Z)); TG(22:5(4Z,7Z,10Z,13Z,16Z)/22:6(4Z,7Z,10Z,13Z,16Z,19Z)/20:5(5Z,8Z,11Z,14Z,17Z)); TG(22:5(4Z,7Z,10Z,13Z,16Z)/22:6(4Z,7Z,10Z,13Z,16Z,19Z)/22:5(7Z,10Z,13Z,16Z,19Z)); TG(22:5(4Z,7Z,10Z,13Z,16Z)/22:6(4Z,7Z,10Z,13Z,16Z,19Z)/22:6(4Z,7Z,10Z,13Z,16Z,19Z)); TG(22:5(4Z,7Z,10Z,13Z,16Z)/22:6(4Z,7Z,10Z,13Z,16Z,19Z)/O-18:0); TG(22:5(4Z,7Z,10Z,13Z,16Z)/O-18:0/22:5(4Z,7Z,10Z,13Z,16Z)); TG(22:5(4Z,7Z,10Z,13Z,16Z)/O-18:0/18:3(9Z,12Z,15Z)); TG(22:5(4Z,7Z,10Z,13Z,16Z)/O-18:0/18:4(6Z,9Z,12Z,15Z)); TG(22:5(4Z,7Z,10Z,13Z,16Z)/O-18:0/20:4(8Z,11Z,14Z,17Z)); TG(22:5(4Z,7Z,10Z,13Z,16Z)/O-18:0/20:5(5Z,8Z,11Z,14Z,17Z)); TG(22:5(4Z,7Z,10Z,13Z,16Z)/O-18:0/22:5(7Z,10Z,13Z,16Z,19Z)); TG(22:5(4Z,7Z,10Z,13Z,16Z)/O-18:0/22:6(4Z,7Z,10Z,13Z,16Z,19Z)); TG(18:3(9Z,12Z,15Z)/14:0/18:4(6Z,9Z,12Z,15Z)); TG(18:3(9Z,12Z,15Z)/14:0/20:4(8Z,11Z,14Z,17Z)); TG(18:3(9Z,12Z,15Z)/14:0/20:5(5Z,8Z,11Z,14Z,17Z)); TG(18:3(9Z,12Z,15Z)/14:0/22:5(7Z,10Z,13Z,16Z,19Z)); TG(18:3(9Z,12Z,15Z)/14:0/O-18:0); TG(18:3(9Z,12Z,15Z)/15:0/18:3(9Z,12Z,15Z)); TG(18:3(9Z,12Z,15Z)/15:0/18:4(6Z,9Z,12Z,15Z)); TG(18:3(9Z,12Z,15Z)/15:0/20:4(8Z,11Z,14Z,17Z)); TG(18:3(9Z,12Z,15Z)/15:0/20:5(5Z,8Z,11Z,14Z,17Z)); TG(18:3(9Z,12Z,15Z)/15:0/22:5(7Z,10Z,13Z,16Z,19Z)); TG(18:3(9Z,12Z,15Z)/15:0/22:6(4Z,7Z,10Z,13Z,16Z,19Z)); TG(18:3(9Z,12Z,15Z)/15:0/O-18:0); TG(18:3(9Z,12Z,15Z)/16:0/18:4(6Z,9Z,12Z,15Z)); TG(18:3(9Z,12Z,15Z)/16:0/20:4(8Z,11Z,14Z,17Z)); TG(18:3(9Z,12Z,15Z)/16:0/20:5(5Z,8Z,11Z,14Z,17Z)); TG(18:3(9Z,12Z,15Z)/16:0/22:5(7Z,10Z,13Z,16Z,19Z)); TG(18:3(9Z,12Z,15Z)/16:0/O-18:0); TG(18:3(9Z,12Z,15Z)/18:0/18:4(6Z,9Z,12Z,15Z)); TG(18:3(9Z,12Z,15Z)/18:0/20:4(8Z,11Z,14Z,17Z)); TG(18:3(9Z,12Z,15Z)/18:0/20:5(5Z,8Z,11Z,14Z,17Z)); TG(18:3(9Z,12Z,15Z)/18:0/22:5(7Z,10Z,13Z,16Z,19Z)); TG(18:3(9Z,12Z,15Z)/18:0/22:6(4Z,7Z,10Z,13Z,16Z,19Z)); TG(18:3(9Z,12Z,15Z)/18:0/O-18:0); TG(18:3(9Z,12Z,15Z)/20:0/18:3(9Z,12Z,15Z)); TG(18:3(9Z,12Z,15Z)/20:0/18:4(6Z,9Z,12Z,15Z)); TG(18:3(9Z,12Z,15Z)/20:0/20:4(8Z,11Z,14Z,17Z)); TG(18:3(9Z,12Z,15Z)/20:0/20:5(5Z,8Z,11Z,14Z,17Z)); TG(18:3(9Z,12Z,15Z)/20:0/22:5(7Z,10Z,13Z,16Z,19Z)); TG(18:3(9Z,12Z,15Z)/20:0/22:6(4Z,7Z,10Z,13Z,16Z,19Z)); TG(18:3(9Z,12Z,15Z)/20:0/O-18:0); TG(18:3(9Z,12Z,15Z)/22:0/18:3(9Z,12Z,15Z)); TG(18:3(9Z,12Z,15Z)/22:0/18:4(6Z,9Z,12Z,15Z)); TG(18:3(9Z,12Z,15Z)/22:0/20:4(8Z,11Z,14Z,17Z)); TG(18:3(9Z,12Z,15Z)/22:0/20:5(5Z,8Z,11Z,14Z,17Z)); TG(18:3(9Z,12Z,15Z)/22:0/22:5(7Z,10Z,13Z,16Z,19Z)); TG(18:3(9Z,12Z,15Z)/22:0/22:6(4Z,7Z,10Z,13Z,16Z,19Z)); TG(18:3(9Z,12Z,15Z)/22:0/O-18:0); TG(18:3(9Z,12Z,15Z)/24:0/18:3(9Z,12Z,15Z)); TG(18:3(9Z,12Z,15Z)/24:0/18:4(6Z,9Z,12Z,15Z)); TG(18:3(9Z,12Z,15Z)/24:0/20:4(8Z,11Z,14Z,17Z)); TG(18:3(9Z,12Z,15Z)/24:0/20:5(5Z,8Z,11Z,14Z,17Z)); TG(18:3(9Z,12Z,15Z)/24:0/22:5(7Z,10Z,13Z,16Z,19Z)); TG(18:3(9Z,12Z,15Z)/24:0/22:6(4Z,7Z,10Z,13Z,16Z,19Z)); TG(18:3(9Z,12Z,15Z)/24:0/O-18:0); TG(18:3(9Z,12Z,15Z)/14:1(9Z)/18:3(9Z,12Z,15Z)); TG(18:3(9Z,12Z,15Z)/14:1(9Z)/18:4(6Z,9Z,12Z,15Z)); TG(18:3(9Z,12Z,15Z)/14:1(9Z)/20:4(8Z,11Z,14Z,17Z)); TG(18:3(9Z,12Z,15Z)/14:1(9Z)/20:5(5Z,8Z,11Z,14Z,17Z)); TG(18:3(9Z,12Z,15Z)/14:1(9Z)/22:5(7Z,10Z,13Z,16Z,19Z)); TG(18:3(9Z,12Z,15Z)/14:1(9Z)/22:6(4Z,7Z,10Z,13Z,16Z,19Z)); TG(18:3(9Z,12Z,15Z)/14:1(9Z)/O-18:0); TG(18:3(9Z,12Z,15Z)/16:1(9Z)/18:3(9Z,12Z,15Z)); TG(18:3(9Z,12Z,15Z)/16:1(9Z)/18:4(6Z,9Z,12Z,15Z)); TG(18:3(9Z,12Z,15Z)/16:1(9Z)/20:4(8Z,11Z,14Z,17Z)); TG(18:3(9Z,12Z,15Z)/16:1(9Z)/20:5(5Z,8Z,11Z,14Z,17Z)); TG(18:3(9Z,12Z,15Z)/16:1(9Z)/22:5(7Z,10Z,13Z,16Z,19Z)); TG(18:3(9Z,12Z,15Z)/16:1(9Z)/22:6(4Z,7Z,10Z,13Z,16Z,19Z)); TG(18:3(9Z,12Z,15Z)/16:1(9Z)/O-18:0); TG(18:3(9Z,12Z,15Z)/18:1(11Z)/18:4(6Z,9Z,12Z,15Z)); TG(18:3(9Z,12Z,15Z)/18:1(11Z)/20:4(8Z,11Z,14Z,17Z)); TG(18:3(9Z,12Z,15Z)/18:1(11Z)/20:5(5Z,8Z,11Z,14Z,17Z)); TG(18:3(9Z,12Z,15Z)/18:1(11Z)/22:5(7Z,10Z,13Z,16Z,19Z)); TG(18:3(9Z,12Z,15Z)/18:1(11Z)/22:6(4Z,7Z,10Z,13Z,16Z,19Z)); TG(18:3(9Z,12Z,15Z)/18:1(11Z)/O-18:0); TG(18:3(9Z,12Z,15Z)/18:1(9Z)/18:4(6Z,9Z,12Z,15Z)); TG(18:3(9Z,12Z,15Z)/18:1(9Z)/20:4(8Z,11Z,14Z,17Z)); TG(18:3(9Z,12Z,15Z)/18:1(9Z)/O-18:0); TG(18:3(9Z,12Z,15Z)/20:1(11Z)/18:3(9Z,12Z,15Z)); TG(18:3(9Z,12Z,15Z)/20:1(11Z)/18:4(6Z,9Z,12Z,15Z)); TG(18:3(9Z,12Z,15Z)/20:1(11Z)/20:4(8Z,11Z,14Z,17Z)); TG(18:3(9Z,12Z,15Z)/20:1(11Z)/20:5(5Z,8Z,11Z,14Z,17Z)); TG(18:3(9Z,12Z,15Z)/20:1(11Z)/22:5(7Z,10Z,13Z,16Z,19Z)); TG(18:3(9Z,12Z,15Z)/20:1(11Z)/22:6(4Z,7Z,10Z,13Z,16Z,19Z)); TG(18:3(9Z,12Z,15Z)/20:1(11Z)/O-18:0); TG(18:3(9Z,12Z,15Z)/20:3(5Z,8Z,11Z)/18:3(9Z,12Z,15Z)); TG(18:3(9Z,12Z,15Z)/20:3(5Z,8Z,11Z)/18:4(6Z,9Z,12Z,15Z)); TG(18:3(9Z,12Z,15Z)/20:3(5Z,8Z,11Z)/20:4(8Z,11Z,14Z,17Z)); TG(18:3(9Z,12Z,15Z)/20:3(5Z,8Z,11Z)/20:5(5Z,8Z,11Z,14Z,17Z)); TG(18:3(9Z,12Z,15Z)/20:3(5Z,8Z,11Z)/22:5(7Z,10Z,13Z,16Z,19Z)); TG(18:3(9Z,12Z,15Z)/20:3(5Z,8Z,11Z)/22:6(4Z,7Z,10Z,13Z,16Z,19Z)); TG(18:3(9Z,12Z,15Z)/20:3(5Z,8Z,11Z)/O-18:0); TG(18:3(9Z,12Z,15Z)/22:1(13Z)/18:3(9Z,12Z,15Z)); TG(18:3(9Z,12Z,15Z)/22:1(13Z)/18:4(6Z,9Z,12Z,15Z)); TG(18:3(9Z,12Z,15Z)/22:1(13Z)/20:4(8Z,11Z,14Z,17Z)); TG(18:3(9Z,12Z,15Z)/22:1(13Z)/20:5(5Z,8Z,11Z,14Z,17Z)); TG(18:3(9Z,12Z,15Z)/22:1(13Z)/22:5(7Z,10Z,13Z,16Z,19Z)); TG(18:3(9Z,12Z,15Z)/22:1(13Z)/22:6(4Z,7Z,10Z,13Z,16Z,19Z)); TG(18:3(9Z,12Z,15Z)/22:1(13Z)/O-18:0); TG(18:3(9Z,12Z,15Z)/24:1(15Z)/18:3(9Z,12Z,15Z)); TG(18:3(9Z,12Z,15Z)/24:1(15Z)/18:4(6Z,9Z,12Z,15Z)); TG(18:3(9Z,12Z,15Z)/24:1(15Z)/20:4(8Z,11Z,14Z,17Z)); TG(18:3(9Z,12Z,15Z)/24:1(15Z)/20:5(5Z,8Z,11Z,14Z,17Z)); TG(18:3(9Z,12Z,15Z)/24:1(15Z)/22:5(7Z,10Z,13Z,16Z,19Z)); TG(18:3(9Z,12Z,15Z)/24:1(15Z)/22:6(4Z,7Z,10Z,13Z,16Z,19Z)); TG(18:3(9Z,12Z,15Z)/24:1(15Z)/O-18:0); TG(18:3(9Z,12Z,15Z)/18:2(9Z,12Z)/18:4(6Z,9Z,12Z,15Z)); TG(18:3(9Z,12Z,15Z)/18:2(9Z,12Z)/20:4(8Z,11Z,14Z,17Z)); TG(18:3(9Z,12Z,15Z)/18:2(9Z,12Z)/O-18:0); TG(18:3(9Z,12Z,15Z)/18:3(6Z,9Z,12Z)/18:3(9Z,12Z,15Z)); TG(18:3(9Z,12Z,15Z)/18:3(6Z,9Z,12Z)/18:4(6Z,9Z,12Z,15Z)); TG(18:3(9Z,12Z,15Z)/18:3(6Z,9Z,12Z)/20:4(8Z,11Z,14Z,17Z)); TG(18:3(9Z,12Z,15Z)/18:3(6Z,9Z,12Z)/20:5(5Z,8Z,11Z,14Z,17Z)); TG(18:3(9Z,12Z,15Z)/18:3(6Z,9Z,12Z)/22:5(7Z,10Z,13Z,16Z,19Z)); TG(18:3(9Z,12Z,15Z)/18:3(6Z,9Z,12Z)/22:6(4Z,7Z,10Z,13Z,16Z,19Z)); TG(18:3(9Z,12Z,15Z)/18:3(6Z,9Z,12Z)/O-18:0); TG(18:3(9Z,12Z,15Z)/20:2n6/18:3(9Z,12Z,15Z)); TG(18:3(9Z,12Z,15Z)/20:2n6/18:4(6Z,9Z,12Z,15Z)); TG(18:3(9Z,12Z,15Z)/20:2n6/20:4(8Z,11Z,14Z,17Z)); TG(18:3(9Z,12Z,15Z)/20:2n6/20:5(5Z,8Z,11Z,14Z,17Z)); TG(18:3(9Z,12Z,15Z)/20:2n6/22:5(7Z,10Z,13Z,16Z,19Z)); TG(18:3(9Z,12Z,15Z)/20:2n6/22:6(4Z,7Z,10Z,13Z,16Z,19Z)); TG(18:3(9Z,12Z,15Z)/20:2n6/O-18:0); TG(18:3(9Z,12Z,15Z)/20:3n6/18:3(9Z,12Z,15Z)); TG(18:3(9Z,12Z,15Z)/20:3n6/18:4(6Z,9Z,12Z,15Z)); TG(18:3(9Z,12Z,15Z)/20:3n6/20:4(8Z,11Z,14Z,17Z)); TG(18:3(9Z,12Z,15Z)/20:3n6/20:5(5Z,8Z,11Z,14Z,17Z)); TG(18:3(9Z,12Z,15Z)/20:3n6/22:5(7Z,10Z,13Z,16Z,19Z)); TG(18:3(9Z,12Z,15Z)/20:3n6/22:6(4Z,7Z,10Z,13Z,16Z,19Z)); TG(18:3(9Z,12Z,15Z)/20:3n6/O-18:0); TG(18:3(9Z,12Z,15Z)/20:4(5Z,8Z,11Z,14Z)/18:4(6Z,9Z,12Z,15Z)); TG(18:3(9Z,12Z,15Z)/20:4(5Z,8Z,11Z,14Z)/20:4(8Z,11Z,14Z,17Z)); TG(18:3(9Z,12Z,15Z)/20:4(5Z,8Z,11Z,14Z)/O-18:0); TG(18:3(9Z,12Z,15Z)/22:2(13Z,16Z)/18:3(9Z,12Z,15Z)); TG(18:3(9Z,12Z,15Z)/22:2(13Z,16Z)/18:4(6Z,9Z,12Z,15Z)); TG(18:3(9Z,12Z,15Z)/22:2(13Z,16Z)/20:4(8Z,11Z,14Z,17Z)); TG(18:3(9Z,12Z,15Z)/22:2(13Z,16Z)/20:5(5Z,8Z,11Z,14Z,17Z)); TG(18:3(9Z,12Z,15Z)/22:2(13Z,16Z)/22:5(7Z,10Z,13Z,16Z,19Z)); TG(18:3(9Z,12Z,15Z)/22:2(13Z,16Z)/22:6(4Z,7Z,10Z,13Z,16Z,19Z)); TG(18:3(9Z,12Z,15Z)/22:2(13Z,16Z)/O-18:0); TG(18:3(9Z,12Z,15Z)/22:4(7Z,10Z,13Z,16Z)/18:3(9Z,12Z,15Z)); TG(18:3(9Z,12Z,15Z)/22:4(7Z,10Z,13Z,16Z)/18:4(6Z,9Z,12Z,15Z)); TG(18:3(9Z,12Z,15Z)/22:4(7Z,10Z,13Z,16Z)/20:4(8Z,11Z,14Z,17Z)); TG(18:3(9Z,12Z,15Z)/22:4(7Z,10Z,13Z,16Z)/20:5(5Z,8Z,11Z,14Z,17Z)); TG(18:3(9Z,12Z,15Z)/22:4(7Z,10Z,13Z,16Z)/22:5(7Z,10Z,13Z,16Z,19Z)); TG(18:3(9Z,12Z,15Z)/22:4(7Z,10Z,13Z,16Z)/22:6(4Z,7Z,10Z,13Z,16Z,19Z)); TG(18:3(9Z,12Z,15Z)/22:4(7Z,10Z,13Z,16Z)/O-18:0); TG(18:3(9Z,12Z,15Z)/22:5(4Z,7Z,10Z,13Z,16Z)/18:3(9Z,12Z,15Z)); TG(18:3(9Z,12Z,15Z)/22:5(4Z,7Z,10Z,13Z,16Z)/18:4(6Z,9Z,12Z,15Z)); TG(18:3(9Z,12Z,15Z)/22:5(4Z,7Z,10Z,13Z,16Z)/20:4(8Z,11Z,14Z,17Z)); TG(18:3(9Z,12Z,15Z)/22:5(4Z,7Z,10Z,13Z,16Z)/20:5(5Z,8Z,11Z,14Z,17Z)); TG(18:3(9Z,12Z,15Z)/22:5(4Z,7Z,10Z,13Z,16Z)/22:5(7Z,10Z,13Z,16Z,19Z)); TG(18:3(9Z,12Z,15Z)/22:5(4Z,7Z,10Z,13Z,16Z)/22:6(4Z,7Z,10Z,13Z,16Z,19Z)); TG(18:3(9Z,12Z,15Z)/22:5(4Z,7Z,10Z,13Z,16Z)/O-18:0); TG(18:3(9Z,12Z,15Z)/18:3(9Z,12Z,15Z)/18:3(9Z,12Z,15Z)); TG(18:3(9Z,12Z,15Z)/18:3(9Z,12Z,15Z)/18:4(6Z,9Z,12Z,15Z)); TG(18:3(9Z,12Z,15Z)/18:3(9Z,12Z,15Z)/20:4(8Z,11Z,14Z,17Z)); TG(18:3(9Z,12Z,15Z)/18:3(9Z,12Z,15Z)/20:5(5Z,8Z,11Z,14Z,17Z)); TG(18:3(9Z,12Z,15Z)/18:3(9Z,12Z,15Z)/O-18:0); TG(18:3(9Z,12Z,15Z)/18:4(6Z,9Z,12Z,15Z)/18:3(9Z,12Z,15Z)); TG(18:3(9Z,12Z,15Z)/18:4(6Z,9Z,12Z,15Z)/18:4(6Z,9Z,12Z,15Z)); TG(18:3(9Z,12Z,15Z)/18:4(6Z,9Z,12Z,15Z)/20:4(8Z,11Z,14Z,17Z)); TG(18:3(9Z,12Z,15Z)/18:4(6Z,9Z,12Z,15Z)/20:5(5Z,8Z,11Z,14Z,17Z)); TG(18:3(9Z,12Z,15Z)/18:4(6Z,9Z,12Z,15Z)/22:5(7Z,10Z,13Z,16Z,19Z)); TG(18:3(9Z,12Z,15Z)/18:4(6Z,9Z,12Z,15Z)/22:6(4Z,7Z,10Z,13Z,16Z,19Z)); TG(18:3(9Z,12Z,15Z)/18:4(6Z,9Z,12Z,15Z)/O-18:0); TG(18:3(9Z,12Z,15Z)/20:4(8Z,11Z,14Z,17Z)/18:3(9Z,12Z,15Z)); TG(18:3(9Z,12Z,15Z)/20:4(8Z,11Z,14Z,17Z)/18:4(6Z,9Z,12Z,15Z)); TG(18:3(9Z,12Z,15Z)/20:4(8Z,11Z,14Z,17Z)/20:4(8Z,11Z,14Z,17Z)); TG(18:3(9Z,12Z,15Z)/20:4(8Z,11Z,14Z,17Z)/20:5(5Z,8Z,11Z,14Z,17Z)); TG(18:3(9Z,12Z,15Z)/20:4(8Z,11Z,14Z,17Z)/22:5(7Z,10Z,13Z,16Z,19Z)); TG(18:3(9Z,12Z,15Z)/20:4(8Z,11Z,14Z,17Z)/22:6(4Z,7Z,10Z,13Z,16Z,19Z)); TG(18:3(9Z,12Z,15Z)/20:4(8Z,11Z,14Z,17Z)/O-18:0); TG(18:3(9Z,12Z,15Z)/20:5(5Z,8Z,11Z,14Z,17Z)/18:3(9Z,12Z,15Z)); TG(18:3(9Z,12Z,15Z)/20:5(5Z,8Z,11Z,14Z,17Z)/18:4(6Z,9Z,12Z,15Z)); TG(18:3(9Z,12Z,15Z)/20:5(5Z,8Z,11Z,14Z,17Z)/20:4(8Z,11Z,14Z,17Z)); TG(18:3(9Z,12Z,15Z)/20:5(5Z,8Z,11Z,14Z,17Z)/20:5(5Z,8Z,11Z,14Z,17Z)); TG(18:3(9Z,12Z,15Z)/20:5(5Z,8Z,11Z,14Z,17Z)/22:5(7Z,10Z,13Z,16Z,19Z)); TG(18:3(9Z,12Z,15Z)/20:5(5Z,8Z,11Z,14Z,17Z)/22:6(4Z,7Z,10Z,13Z,16Z,19Z)); TG(18:3(9Z,12Z,15Z)/20:5(5Z,8Z,11Z,14Z,17Z)/O-18:0); TG(18:3(9Z,12Z,15Z)/22:5(7Z,10Z,13Z,16Z,19Z)/18:3(9Z,12Z,15Z)); TG(18:3(9Z,12Z,15Z)/22:5(7Z,10Z,13Z,16Z,19Z)/18:4(6Z,9Z,12Z,15Z)); TG(18:3(9Z,12Z,15Z)/22:5(7Z,10Z,13Z,16Z,19Z)/20:4(8Z,11Z,14Z,17Z)); TG(18:3(9Z,12Z,15Z)/22:5(7Z,10Z,13Z,16Z,19Z)/20:5(5Z,8Z,11Z,14Z,17Z)); TG(18:3(9Z,12Z,15Z)/22:5(7Z,10Z,13Z,16Z,19Z)/22:5(7Z,10Z,13Z,16Z,19Z)); TG(18:3(9Z,12Z,15Z)/22:5(7Z,10Z,13Z,16Z,19Z)/22:6(4Z,7Z,10Z,13Z,16Z,19Z)); TG(18:3(9Z,12Z,15Z)/22:5(7Z,10Z,13Z,16Z,19Z)/O-18:0); TG(18:3(9Z,12Z,15Z)/22:6(4Z,7Z,10Z,13Z,16Z,19Z)/18:3(9Z,12Z,15Z)); TG(18:3(9Z,12Z,15Z)/22:6(4Z,7Z,10Z,13Z,16Z,19Z)/18:4(6Z,9Z,12Z,15Z)); TG(18:3(9Z,12Z,15Z)/22:6(4Z,7Z,10Z,13Z,16Z,19Z)/20:4(8Z,11Z,14Z,17Z)); TG(18:3(9Z,12Z,15Z)/22:6(4Z,7Z,10Z,13Z,16Z,19Z)/20:5(5Z,8Z,11Z,14Z,17Z)); TG(18:3(9Z,12Z,15Z)/22:6(4Z,7Z,10Z,13Z,16Z,19Z)/22:5(7Z,10Z,13Z,16Z,19Z)); TG(18:3(9Z,12Z,15Z)/22:6(4Z,7Z,10Z,13Z,16Z,19Z)/22:6(4Z,7Z,10Z,13Z,16Z,19Z)); TG(18:3(9Z,12Z,15Z)/22:6(4Z,7Z,10Z,13Z,16Z,19Z)/O-18:0); TG(18:3(9Z,12Z,15Z)/O-18:0/18:3(9Z,12Z,15Z)); TG(18:3(9Z,12Z,15Z)/O-18:0/18:4(6Z,9Z,12Z,15Z)); TG(18:3(9Z,12Z,15Z)/O-18:0/20:4(8Z,11Z,14Z,17Z)); TG(18:3(9Z,12Z,15Z)/O-18:0/20:5(5Z,8Z,11Z,14Z,17Z)); TG(18:3(9Z,12Z,15Z)/O-18:0/22:5(7Z,10Z,13Z,16Z,19Z)); TG(18:3(9Z,12Z,15Z)/O-18:0/22:6(4Z,7Z,10Z,13Z,16Z,19Z)); TG(18:4(6Z,9Z,12Z,15Z)/14:0/18:4(6Z,9Z,12Z,15Z)); TG(18:4(6Z,9Z,12Z,15Z)/14:0/20:4(8Z,11Z,14Z,17Z)); TG(18:4(6Z,9Z,12Z,15Z)/14:0/20:5(5Z,8Z,11Z,14Z,17Z)); TG(18:4(6Z,9Z,12Z,15Z)/14:0/22:5(7Z,10Z,13Z,16Z,19Z)); TG(18:4(6Z,9Z,12Z,15Z)/14:0/22:6(4Z,7Z,10Z,13Z,16Z,19Z)); TG(18:4(6Z,9Z,12Z,15Z)/14:0/O-18:0); TG(18:4(6Z,9Z,12Z,15Z)/15:0/18:4(6Z,9Z,12Z,15Z)); TG(18:4(6Z,9Z,12Z,15Z)/15:0/20:4(8Z,11Z,14Z,17Z)); TG(18:4(6Z,9Z,12Z,15Z)/15:0/20:5(5Z,8Z,11Z,14Z,17Z)); TG(18:4(6Z,9Z,12Z,15Z)/15:0/22:5(7Z,10Z,13Z,16Z,19Z)); TG(18:4(6Z,9Z,12Z,15Z)/15:0/22:6(4Z,7Z,10Z,13Z,16Z,19Z)); TG(18:4(6Z,9Z,12Z,15Z)/15:0/O-18:0); TG(18:4(6Z,9Z,12Z,15Z)/16:0/18:4(6Z,9Z,12Z,15Z)); TG(18:4(6Z,9Z,12Z,15Z)/16:0/20:4(8Z,11Z,14Z,17Z)); TG(18:4(6Z,9Z,12Z,15Z)/16:0/20:5(5Z,8Z,11Z,14Z,17Z)); TG(18:4(6Z,9Z,12Z,15Z)/16:0/22:5(7Z,10Z,13Z,16Z,19Z)); TG(18:4(6Z,9Z,12Z,15Z)/16:0/22:6(4Z,7Z,10Z,13Z,16Z,19Z)); TG(18:4(6Z,9Z,12Z,15Z)/16:0/O-18:0); TG(18:4(6Z,9Z,12Z,15Z)/18:0/18:4(6Z,9Z,12Z,15Z)); TG(18:4(6Z,9Z,12Z,15Z)/18:0/20:4(8Z,11Z,14Z,17Z)); TG(18:4(6Z,9Z,12Z,15Z)/18:0/20:5(5Z,8Z,11Z,14Z,17Z)); TG(18:4(6Z,9Z,12Z,15Z)/18:0/22:5(7Z,10Z,13Z,16Z,19Z)); TG(18:4(6Z,9Z,12Z,15Z)/18:0/22:6(4Z,7Z,10Z,13Z,16Z,19Z)); TG(18:4(6Z,9Z,12Z,15Z)/18:0/O-18:0); TG(18:4(6Z,9Z,12Z,15Z)/20:0/18:4(6Z,9Z,12Z,15Z)); TG(18:4(6Z,9Z,12Z,15Z)/20:0/20:4(8Z,11Z,14Z,17Z)); TG(18:4(6Z,9Z,12Z,15Z)/20:0/20:5(5Z,8Z,11Z,14Z,17Z)); TG(18:4(6Z,9Z,12Z,15Z)/20:0/22:5(7Z,10Z,13Z,16Z,19Z)); TG(18:4(6Z,9Z,12Z,15Z)/20:0/22:6(4Z,7Z,10Z,13Z,16Z,19Z)); TG(18:4(6Z,9Z,12Z,15Z)/20:0/O-18:0); TG(18:4(6Z,9Z,12Z,15Z)/22:0/18:4(6Z,9Z,12Z,15Z)); TG(18:4(6Z,9Z,12Z,15Z)/22:0/20:4(8Z,11Z,14Z,17Z)); TG(18:4(6Z,9Z,12Z,15Z)/22:0/20:5(5Z,8Z,11Z,14Z,17Z)); TG(18:4(6Z,9Z,12Z,15Z)/22:0/22:5(7Z,10Z,13Z,16Z,19Z)); TG(18:4(6Z,9Z,12Z,15Z)/22:0/22:6(4Z,7Z,10Z,13Z,16Z,19Z)); TG(18:4(6Z,9Z,12Z,15Z)/22:0/O-18:0); TG(18:4(6Z,9Z,12Z,15Z)/24:0/18:4(6Z,9Z,12Z,15Z)); TG(18:4(6Z,9Z,12Z,15Z)/24:0/20:4(8Z,11Z,14Z,17Z)); TG(18:4(6Z,9Z,12Z,15Z)/24:0/20:5(5Z,8Z,11Z,14Z,17Z)); TG(18:4(6Z,9Z,12Z,15Z)/24:0/22:5(7Z,10Z,13Z,16Z,19Z)); TG(18:4(6Z,9Z,12Z,15Z)/24:0/22:6(4Z,7Z,10Z,13Z,16Z,19Z)); TG(18:4(6Z,9Z,12Z,15Z)/24:0/O-18:0); TG(18:4(6Z,9Z,12Z,15Z)/14:1(9Z)/18:4(6Z,9Z,12Z,15Z)); TG(18:4(6Z,9Z,12Z,15Z)/14:1(9Z)/20:4(8Z,11Z,14Z,17Z)); TG(18:4(6Z,9Z,12Z,15Z)/14:1(9Z)/20:5(5Z,8Z,11Z,14Z,17Z)); TG(18:4(6Z,9Z,12Z,15Z)/14:1(9Z)/22:5(7Z,10Z,13Z,16Z,19Z)); TG(18:4(6Z,9Z,12Z,15Z)/14:1(9Z)/22:6(4Z,7Z,10Z,13Z,16Z,19Z)); TG(18:4(6Z,9Z,12Z,15Z)/14:1(9Z)/O-18:0); TG(18:4(6Z,9Z,12Z,15Z)/16:1(9Z)/18:4(6Z,9Z,12Z,15Z)); TG(18:4(6Z,9Z,12Z,15Z)/16:1(9Z)/20:4(8Z,11Z,14Z,17Z)); TG(18:4(6Z,9Z,12Z,15Z)/16:1(9Z)/20:5(5Z,8Z,11Z,14Z,17Z)); TG(18:4(6Z,9Z,12Z,15Z)/16:1(9Z)/22:5(7Z,10Z,13Z,16Z,19Z)); TG(18:4(6Z,9Z,12Z,15Z)/16:1(9Z)/22:6(4Z,7Z,10Z,13Z,16Z,19Z)); TG(18:4(6Z,9Z,12Z,15Z)/16:1(9Z)/O-18:0); TG(18:4(6Z,9Z,12Z,15Z)/18:1(11Z)/18:4(6Z,9Z,12Z,15Z)); TG(18:4(6Z,9Z,12Z,15Z)/18:1(11Z)/20:4(8Z,11Z,14Z,17Z)); TG(18:4(6Z,9Z,12Z,15Z)/18:1(11Z)/20:5(5Z,8Z,11Z,14Z,17Z)); TG(18:4(6Z,9Z,12Z,15Z)/18:1(11Z)/22:5(7Z,10Z,13Z,16Z,19Z)); TG(18:4(6Z,9Z,12Z,15Z)/18:1(11Z)/22:6(4Z,7Z,10Z,13Z,16Z,19Z)); TG(18:4(6Z,9Z,12Z,15Z)/18:1(11Z)/O-18:0); TG(18:4(6Z,9Z,12Z,15Z)/18:1(9Z)/18:4(6Z,9Z,12Z,15Z)); TG(18:4(6Z,9Z,12Z,15Z)/18:1(9Z)/20:4(8Z,11Z,14Z,17Z)); TG(18:4(6Z,9Z,12Z,15Z)/18:1(9Z)/20:5(5Z,8Z,11Z,14Z,17Z)); TG(18:4(6Z,9Z,12Z,15Z)/18:1(9Z)/22:5(7Z,10Z,13Z,16Z,19Z)); TG(18:4(6Z,9Z,12Z,15Z)/18:1(9Z)/22:6(4Z,7Z,10Z,13Z,16Z,19Z)); TG(18:4(6Z,9Z,12Z,15Z)/18:1(9Z)/O-18:0)